# Phenylethylamine Metabolism (SMP0472027)

Organism: Ureibacillus thermosphaericus str. Thermo-BF
Category: Metabolite Pathway / Metabolic
Propagated by homology from SMP0002041

## Summary
The process of phenylethylamine metabolism starts with 2-phenylethylamine interacting with an oxygen molecule and a water molecule in the periplasmic space through a phenylethylamine oxidase. This reaction results in the release of a hydrogen peroxide, ammonium and phenylacetaldehyde. Phenylacetaldehyde is introduced into the cytosol and degraded into phenylacetate by reaction with a phenylacetaldehyde dehydrogenase. This reaction involves phenylacetaldehyde interacting with NAD, and a water molecule and then resulting in the release of NADH, and 2 hydrogen ion. Phenylacetate is then degraded. The first step involves phenylacetate interacting with an coenzyme A and an ATP driven phenylacetate-CoA ligase resulting in the release of a AMP, a diphosphate and a phenylacetyl-CoA. This resulting compound the interacts with a hydrogen ion, NADPH, and oxygen molecule through a ring 1,2-phenylacetyl-CoA epoxidase protein complex resulting in the release of a water molecule, an NADP and a 2-(1,2-epoxy-1,2-dihydrophenyl)acetyl-CoA. This compound is then metabolized by a ring 1,2 epoxyphenylacetyl-CoA isomerase resulting in a 2-oxepin-2(3H)-ylideneacetyl-CoA. This compound is then hydrolated through a oxepin-CoA hydrolase resulting in a 3-oxo-5,6-didehydrosuberyl-CoA semialdehyde. This commpound then interacts with a water molecule and NADP driven 3-oxo-5,6-dehydrosuberyl-CoA semialadehyde dehydrogenase resulting in 2 hydrogen ions, a NADPH and a 3-oxo-5,6-didehydrosuberyl-CoA. The resulting compound interacts with a coenzyme A and a 3-oxo-5,6 dehydrosuberyl-CoA thiolase resulting in an acetyl-CoA and a 2,3-didehydroadipyl-CoA. This resulting compound is the hydrated by a 2,3-dehydroadipyl-CoA hydratas resulting in a 3-hydroxyadipyl-CoA whuch is dehydrogenated through an NAD driven 3-hydroxyadipyl-CoA dehydrogenase resulting in a NADH, a hydrogen ion and a 3-oxoadipyl-CoA. The latter compound then interacts with conezyme A through a beta-ketoadipyl-CoA thiolase resulting in an acetyl-CoA and a succinyl-CoA. The succinyl-CoA is then integrated into the TCA cycle.